Cardiolipin Biosynthesis CL(12:0/14:0/16:1(9Z)/22:0) (SMP0005441, PW006239)

Organism: Saccharomyces cerevisiae
Category: Metabolite Pathway / Metabolic

Reactions:
1. Hydrogen Ion + Glycerone phosphate + NADPH => NADP + Glycerol 3-phosphate
2. (2E)-Hexadecenoyl-CoA + Glycerol 3-phosphate => Coenzyme A + 1-palmitoylglycerol 3-phosphate; catalyst: Glycerol-3-phosphate O-acyltransferase (GPT2, SCT1)
3. Palmityl-CoA + 1-palmitoylglycerol 3-phosphate => Coenzyme A + PA(12:0/14:0); catalyst: oleoyl-CoA: lysophosphatidate acyltransferase (LOA1, ALE1, TGL4, SLC1, TGL5)
4. Transport: PA(12:0/14:0) [Mitochondrial Outer Membrane] => PA(12:0/14:0) [Inner Membrane]; transporter: Ups1/Mdm35p heterodimer (UPS1, MDM35)
5. Transport: PA(12:0/14:0) [Endoplasmic Reticulum] => PA(12:0/14:0) [Mitochondrial Outer Membrane]; transporter: ERMES COMPLEX (MMM1, MDM12, MDM10, MDM34)
6. Cytidine triphosphate + Hydrogen Ion + PA(12:0/14:0) => CDP-DG(12:0/14:0) + Pyrophosphate; catalyst: Phosphatidate cytidylyltransferase (CDS1, TAM41); EC 2.7.7.41
7. CDP-DG(12:0/14:0) + Glycerol 3-phosphate => Cytidine monophosphate + PGP(16:0/16:0) + Hydrogen Ion; catalyst: CDP-diacylglycerol--glycerol-3-phosphate 3-phosphatidyltransferase (PGS1); EC 2.7.8.5
8. Water + PGP(16:0/16:0) => PG(16:0/16:0) + Phosphate; catalyst: Phosphatidylglycerophosphatase GEP4, mitochondrial (GEP4); EC 3.1.3.27
9. PG(16:0/16:0) + CDP-DG(16:1(9Z)/22:0) => Cytidine monophosphate + Hydrogen Ion + CL(12:0/14:0/16:1(9Z)/22:0); catalyst: Cardiolipin synthase (CMP-forming) (CRD1); EC 2.7.8.41
10. CL(12:0/14:0/16:1(9Z)/22:0) => CL(12:0/14:0/16:1(9Z)/22:0) (the change is not specified)
11. CL(12:0/14:0/16:1(9Z)/22:0) => 1-MLCL(0:0/12:0/14:0/16:1(9Z)); catalyst: lipase Cldp1 (CENPK1137D_3078)
12. 1-MLCL(0:0/12:0/14:0/16:1(9Z)) => 2-MLCL(12:0/14:0/16:1(9Z)/0:0)
13. 2-MLCL(12:0/14:0/16:1(9Z)/0:0) => 2-MLCL(12:0/14:0/16:1(9Z)/0:0) (the change is not specified)
14. 2-MLCL(12:0/14:0/16:1(9Z)/0:0) => CL(12:0/14:0/16:1(9Z)/22:0); catalyst: transacylase Taz1p (CENPK1137D_1833)

Proteins:
Glycerol-3-phosphate O-acyltransferase 2 (GPT2, P36148); Glycerol-3-phosphate O-acyltransferase 1 (SCT1, P32784); acyl-CoA:lyso-phospholipid acyltransferase (ALE1, Q08548); Probable 1-acyl-sn-glycerol-3-phosphate acyltransferase (SLC1, P33333); Lipase 4 (TGL4, P36165); Lysophosphatidic acid:oleoyl-CoA acyltransferase 1 (LOA1, Q06508); Lipase 5 (TGL5, Q12043); CDP-diacylglycerol--glycerol-3-phosphate 3-phosphatidyltransferase (PGS1, P25578); Phosphatidate cytidylyltransferase, mitochondrial (TAM41, P53230); Phosphatidylglycerophosphatase GEP4, mitochondrial (GEP4, P38812); Protein UPS1, mitochondrial (UPS1, Q05776); Mitochondrial distribution and morphology protein 34 (MDM34, P53083); Phosphatidate cytidylyltransferase (CDS1, P38221); Mitochondrial distribution and morphology protein 35 (MDM35, O60200); Maintenance of mitochondrial morphology protein 1 (MMM1, P41800); Mitochondrial distribution and morphology protein 10 (MDM10, P18409); Mitochondrial distribution and morphology protein 12 (MDM12, Q92328); Cardiolipin synthase (CMP-forming) (CRD1, Q07560); lipase Cldp1 (CENPK1137D_3078, N1P9W4); transacylase Taz1p (CENPK1137D_1833, N1NWI7)

Metabolites:
(2E)-Hexadecenoyl-CoA; 1-MLCL(0:0/12:0/14:0/16:1(9Z)); 1-palmitoylglycerol 3-phosphate; 2-MLCL(12:0/14:0/16:1(9Z)/0:0); CDP-DG(12:0/14:0); CDP-DG(16:1(9Z)/22:0); CL(12:0/14:0/16:1(9Z)/22:0); Coenzyme A; Cytidine monophosphate; Cytidine triphosphate; Glycerol 3-phosphate; Glycerone phosphate; Hydrogen Ion; NADP; NADPH; PA(12:0/14:0); PG(16:0/16:0); PGP(16:0/16:0); Palmityl-CoA; Phosphate; Pyrophosphate; Water

Description:
The biosynthesis of cardiolipin (CL) begins in the endoplasmic reticulum. Glycerone phosphate interacts with an NADPH resulting in the release of NADP and glycerol 3-phosphate. Glycerol 3-phosphate reacts with glycerol-3-phosphate O-acyltransferase resulting in the release of 1-acyl-sn-glycerol 3-phosphate (lysophosphatidic acid or LysoPA). The resulting compound reacts with an acyl-CoA via lysophosphatidate acyltransferase, resulting in the release of a phosphatidic acid (PA or 1,2-diacyl-sn-glycerol 3-phosphate). Phosphatidic acid is transported to the mitochondrial outer membrane. Once in, it gets transported into the mitochondrial inner membrane. The phosphatidic acid reacts with cytidine triphosphate through a phosphatidate cytidyltransferase resulting in the release of a CDP-diacylglycerol (CDP-DG). The resulting compound reacts with a glycerol 3-phosphate through a CDP-diacylglycerol-glycerol-3-phosphate 3-phosphatidyltransferase resulting in the release of cytidine monophosphate and phosphatidylglycerophosphate (PGP). PGP reacts with phosphatidylglycerophosphatase GEP4 resulting in the release of phosphatidylglycerol (PG). PG reacts with a CDP-DG through a cardiolipin synthase resulting in the release of CL and cytidine monophosphate. Cardiolipin remodelling begins with the removal of an acyl chain to form 1-monolysocardiolipin (1-MLCL) via the lipase Cld1p. This is followed by the enzyme Taz1p transferring an acyl chain from a phospholipid (e.g. phosphatidylcholine) to reform cardiolipin.

References:
PMID 8196651, PMID 7961476, PMID 15210723, PMID 7476212, PMID 8789261, PMID 9169874, PMID 11544256, PMID 8196765, PMID 24374639, PMID 7608137, PMID 1332308, PMID 8972579, PMID 8203164